Pentose phosphate pathway in Streptococcus sp. HSISS3
Subsystem of 1316412.3 (emmamglass/PATHGENN), a genome-scale metabolic model of Streptococcus sp. HSISS3. It holds 13 reactions and 16 genes.
The model file names no subsystems; reactions are grouped by the subsystem or pathway that their identifiers have in BiGG, VMH, KEGG or MetaCyc, so a group may be only a fragment of its pathway.
Gene identifiers with a prefix, such as mbj:KQ51_01759, appear to be sequence matches in KEGG and can belong to other species.

1. Ribokinase (rxn33469_c), EC 2.7.1.15
   D-Ribose + ATP <=> ADP + ribose-5-phosphate + H+  (cytosol)
   Genes: mbj:KQ51_01759 or erwi:GN242_00030

2. 5-phosphoribose isomerase (rxn38284_c), EC 5.3.1.6
   ribose-5-phosphate <=> D-Ribulose5-phosphate  (cytosol)
   Genes: ssr:SALIVB_0939

3. Phosphogluconate Dehydrogenase (Decarboxylating) (rxn38009_c), EC 1.1.1.351, 1.1.1.44
   6-Phospho-D-gluconate + NADP <=> D-Ribulose5-phosphate + NADPH + CO2  (cytosol)
   Genes: snu:SPNA45_01674

4. Erythrose-4-Phosphate Epimerase (rxn28146_c), EC 5.1.3.1
   D-Ribulose5-phosphate <=> D-Xylulose5-phosphate  (cytosol)
   Genes: strs:SSAL8618_09140

5. Transketolase (rxn34273_c), EC 2.2.1.1
   D-Xylulose5-phosphate + alpha-D-Ribose 5-phosphate <=> Sedoheptulose7-phosphate + Glyceraldehyde3-phosphate  (cytosol)
   Genes: ssr:SALIVB_1600

6. 2-Deoxy-D-Ribose-5-Phosphate Acetaldehyde-Lyase (D-Glyceraldehyde-3-Phosphate-Forming) (rxn00784_c), EC 4.1.2.4
   deoxyribose-5-phosphate <=> Acetaldehyde + Glyceraldehyde3-phosphate  (cytosol)
   Genes: stf:Ssal_00948 or aad:TC41_2103

7. D-Fructose 6-phosphate:D-glyceraldehyde-3-phosphate glycolaldehyde transferase (rxn27536_c), EC 2.2.1.1
   D-Xylulose5-phosphate + D-Erythrose4-phosphate <=> Glyceraldehyde3-phosphate + 6-O-phosphonato-beta-D-fructofuranose  (cytosol)
   Genes: ssr:SALIVB_1600

8. 5-phosphoribose pyrophosphorylase (rxn38273_c), EC 2.7.6.1
   ATP + ribose-5-phosphate <=> AMP + H+ + PRPP  (cytosol)
   Genes: stf:Ssal_00616 or stj:SALIVA_0035

9. ATP:(R)-glycerate 2-phosphotransferase (rxn27876_c), EC 2.7.1.-, 2.7.1.165, 2.7.1.31
   Glycerate + ATP <=> 2-Phospho-D-glycerate + ADP + H+  (cytosol)
   Genes: caer:CSV91_07250 or ssr:SALIVB_1440

10. Phosphoglucomutase (rxn34262_c), EC 5.4.2.2, 5.4.2.7
   Ribose 1-phosphate <=> alpha-D-Ribose 5-phosphate  (cytosol)
   Genes: stj:SALIVA_1246 or salx:SALLE_v1c03860 or stj:SALIVA_1025

11. 6-Phosphogluconolactonase (rxn19018_c), EC 3.1.1.31
   6-phospho-D-glucono-1-5-lactone + H2O <=> H+ + 6-Phospho-D-gluconate  (cytosol)
   Genes: scc:Spico_0154

12. 2-Deoxy-D-ribose 1-phosphate 1,5-phosphomutase (rxn01986_c), EC 5.4.2.7
   deoxyribose-1-phosphate <=> deoxyribose-5-phosphate  (cytosol)
   Genes: stj:SALIVA_1025

13. Deoxyribokinase (rxn01987_c), EC 2.7.1.15
   deoxyribose-5-phosphate + ADP + H+ <=> Thyminose + ATP  (cytosol)
   Genes: mbj:KQ51_01759 or erwi:GN242_00030

Genes: mbj:KQ51_01759, erwi:GN242_00030, caer:CSV91_07250, ssr:SALIVB_1440, stf:Ssal_00948, aad:TC41_2103, snu:SPNA45_01674, ssr:SALIVB_0939, stj:SALIVA_1246, salx:SALLE_v1c03860, stj:SALIVA_1025, scc:Spico_0154, ssr:SALIVB_1600, stf:Ssal_00616, stj:SALIVA_0035, strs:SSAL8618_09140